A KEGG organism pathway
Organism: Yersinia enterocolitica 2516-87 (Prokaryotes > Bacteria > Enterobacteria > Yersinia)
Derived from the reference map by orthology, which does not show that the pathway is active here.

[Reactions]
O-1-Alk-1-enyl-2-acyl-sn-glycero-3-phosphoethanolamine => 1-(1-Alkenyl)-sn-glycero-3-phosphoethanolamine. O-1-Alk-1-enyl-2-acyl-sn-glycero-3-phosphoethanolamine + H2O <=> 1-(1-Alkenyl)-sn-glycero-3-phosphoethanolamine + Carboxylate (R07379, EC 3.1.1.4). Catalysed by phospholipase A1/A2: pldA (CH48_1899).
1-Radyl-2-acyl-sn-glycero-3-phosphocholine => 1-Organyl-2-lyso-sn-glycero-3-phosphocholine. 1-Radyl-2-acyl-sn-glycero-3-phosphocholine + H2O <=> 1-Organyl-2-lyso-sn-glycero-3-phosphocholine + Carboxylate (R07387, EC 3.1.1.4). Catalysed by phospholipase A1/A2: pldA.

Name of this pathway: Ether lipid metabolism - Yersinia enterocolitica 2516-87
KEGG pathway yet00565
Class: Metabolism > Lipid metabolism
